One subsystem of Lactobacillus sakei subsp. sakei 23K (Tjmoutinho/Lactobacillus), a genome-scale metabolic model of Latilactobacillus sakei subsp. sakei 23K: 9 reactions and 10 genes.
The model file names no subsystems; reactions are grouped by the subsystem or pathway that their identifiers have in BiGG, VMH, KEGG or MetaCyc, so a group may be only a fragment of its pathway.

- H2O + Glycerophosphocholine => H+ + Glycerol-3-phosphate + Choline in the cytosol. sn-Glycero-3-phosphocholine glycerophosphohydrolase (EC 3.1.4.2, 3.1.4.46), encoded by 314315_._12_._peg_._237 or 314315_._12_._peg_._419 or 314315_._12_._peg_._569.
- NADP + Glycerol-3-phosphate <=> NADPH + H+ + Glycerone-phosphate in the cytosol. sn-Glycerol-3-phosphate:NADP+ 2-oxidoreductase (EC 1.1.1.94), encoded by 314315_._12_._peg_._508 or 314315_._12_._peg_._508.
- NAD + Glycerol-3-phosphate <=> NADH + H+ + Glycerone-phosphate in the cytosol. sn-Glycerol-3-phosphate:NAD+ 2-oxidoreductase (EC 1.1.1.8, 1.1.1.94), encoded by 314315_._12_._peg_._508 or 314315_._12_._peg_._508.
- FAD + H+ + Glycerol-3-phosphate <=> Glycerone-phosphate + FADH2 in the cytosol. sn-Glycerol-3-phosphate:(acceptor) 2-oxidoreductase (EC 1.1.5.3, 1.1.99.5), encoded by 314315_._12_._peg_._628.
- H2O + Glycerophosphoethanolamine <=> H+ + Glycerol-3-phosphate + Aminoethanol in the cytosol. sn-Glycero-3-phosphoethanolamine glycerophosphohydrolase (EC 3.1.4.2, 3.1.4.46), encoded by 314315_._12_._peg_._237 or 314315_._12_._peg_._419 or 314315_._12_._peg_._569.
- CTP + Glycerol-3-phosphate <=> PPi + CDPglycerol in the cytosol. CTP:sn-glycerol-3-phosphate cytidylyltransferase (EC 2.7.7.39), encoded by 314315_._12_._peg_._1542.
- Aminoethanol <=> NH3 + Acetaldehyde in the cytosol. ethanolamine ammonia-lyase (acetaldehyde-forming) (EC 4.3.1.7), encoded by 314315_._12_._peg_._1523 or 314315_._12_._peg_._632.
- ATP + Choline <=> ADP + H+ + Phosphocholine in the cytosol. ATP:choline phosphotransferase (EC 2.7.1.32), encoded by 314315_._12_._peg_._880.
- CTP + Phosphoethanolamine <=> PPi + CDPethanolamine in the cytosol. CTP:ethanolamine-phosphate cytidylyltransferase (EC 2.7.7.14), encoded by 314315_._12_._peg_._1355.

Subsystem: Glycerophospholipid metabolism